reduced_model_S23 (LewisLabUCSD/iCHO3K): PROTEIN ASSEMBLY
Organism: an organism or community that the file does not name
8 reactions and 21 genes.

1. Apo-Ai Protein Assembly (HMR_5166)
   17 l-argininium(1+) + 16 l-aspartate(1-) + 801 atp c10h12n5o13p3 + 5 l-asparagine + 1068 h2o + 19 l-glutamine + 30 l-glutamate(1-) + 23 l-alanine + 10 l-proline + 4 l-methionine + 6 l-histidine + 16 l-serine + 11 glycine + 12 l-threonine + 41 l-leucine + 22 l-lysinium(1+) + 8 l-phenylalanine + 5 l-tryptophan + 7 l-tyrosine + 15 l-valine -> 801 phosphate + 801 adp c10h12n5o10p2 + apoa1  (cytosol)
   Genes: Bmp1 or Apoa1

2. Acp Protein Assembly (r1097)
   3 l-alanine + 3 glycine + l-asparagine + 348 h2o + 13 l-aspartate(1-) + 9 l-glutamate(1-) + l-argininium(1+) + 5 l-proline + 348 atp c10h12n5o13p3 + 3 l-glutamine + 3 l-serine + l-threonine + l-cysteine + 5 l-methionine + 3 l-phenylalanine + 4 l-tyrosine + 8 l-isoleucine + 10 l-leucine + 7 l-lysinium(1+) + 6 l-valine + l-histidine -> 261 adp c10h12n5o10p2 + 261 phosphate + 87 amp c10h12n5o7p + 87 diphosphate + mitoapo-acp  (mitochondrion)
   Genes: Ndufab1

3. Apo-Cib Protein Assembly (r1098)
   4 l-argininium(1+) + 4 l-aspartate(1-) + 332 atp c10h12n5o13p3 + l-asparagine + 332 h2o + 3 l-glutamine + 8 l-glutamate(1-) + 5 l-alanine + 4 l-proline + 2 l-methionine + 9 l-serine + 3 glycine + 3 l-threonine + 4 l-isoleucine + 12 l-leucine + 9 l-lysinium(1+) + 4 l-phenylalanine + l-tryptophan + 7 l-valine -> 83 amp c10h12n5o7p + 83 diphosphate + 249 phosphate + 249 adp c10h12n5o10p2 + apoc1  (cytosol)
   Genes: Apoc1

4. Apo-Cii Protein Assembly (r1099)
   2 l-argininium(1+) + 4 l-aspartate(1-) + 404 atp c10h12n5o13p3 + l-asparagine + 404 h2o + 8 l-glutamine + 8 l-glutamate(1-) + 7 l-alanine + 5 l-proline + 3 l-methionine + 9 l-serine + 5 glycine + 10 l-threonine + l-isoleucine + 15 l-leucine + 6 l-lysinium(1+) + 4 l-phenylalanine + l-tryptophan + 5 l-tyrosine + 7 l-valine -> 101 amp c10h12n5o7p + 101 diphosphate + 303 phosphate + 303 adp c10h12n5o10p2 + apoc2  (cytosol)
   Genes: Apoc2

5. Prothrombin Protein Assembly (r1104)
   44 l-argininium(1+) + 35 l-aspartate(1-) + 2488 atp c10h12n5o13p3 + 25 l-asparagine + 2488 h2o + 26 l-glutamine + 51 l-glutamate(1-) + 42 l-alanine + 33 l-proline + 9 l-methionine + 13 l-histidine + 38 l-serine + 49 glycine + 36 l-threonine + 26 l-cysteine + 22 l-isoleucine + 51 l-leucine + 29 l-lysinium(1+) + 21 l-phenylalanine + 14 l-tryptophan + 21 l-tyrosine + 37 l-valine -> 622 amp c10h12n5o7p + 622 diphosphate + 1866 phosphate + 1866 adp c10h12n5o10p2 + prothrombin  (cytosol)
   Genes: F2

6. Glycogenin Protein Assembly (r1402)
   12 l-argininium(1+) + 26 l-aspartate(1-) + 1400 atp c10h12n5o13p3 + 12 l-asparagine + 1400 h2o + 14 l-glutamine + 15 l-glutamate(1-) + 22 l-alanine + 15 l-proline + 8 l-methionine + 9 l-histidine + 31 l-serine + 18 glycine + 25 l-threonine + 6 l-cysteine + 12 l-isoleucine + 39 l-leucine + 18 l-lysinium(1+) + 20 l-phenylalanine + 7 l-tryptophan + 13 l-tyrosine + 28 l-valine -> 350 amp c10h12n5o7p + 350 diphosphate + 1050 phosphate + 1050 adp c10h12n5o10p2 + primed glycogenin (glycogenin-8[1,4-glc])  (cytosol)
   Genes: Gyg1

7. Lipid droplet formation (HMR_0031)
   0.0024 1-alkyl 2-acylglycerol 3-phosphocholine + 0.005 chsterol c + 0.19 Diacylglycerol + 0.0014 lysophosphatidylethanolamine + 0.0016 1-phosphatidyl-1d-myo-inositol(1-) + 0.0092 phosphatidylcholine + 0.0034 phosphatidylethanolamine + 0.0002 phosphatidylserine + 0.0004 sphingomyelin betaine + 0.34 cholesterol ester + 0.44 triacylglycerol-ld-pool + 0.0006 lysophosphatidylcholine + 0.005 r total 2 position + 0.0008 1-alkenyl 2-acylglycerol 3-phosphoethanolamine plasmalogen -> lipid-droplet  (cytosol)
   Genes: Plin3 or Fitm1 or Plin2 or Plin4 or Plin1 or Bscl2 or Cidea or Fitm2

8. Lipid droplet degradation (HMR_0032)
   lipid-droplet -> 0.0024 1-alkyl 2-acylglycerol 3-phosphocholine + 0.005 chsterol c + 0.19 Diacylglycerol + 0.0014 lysophosphatidylethanolamine + 0.0016 1-phosphatidyl-1d-myo-inositol(1-) + 0.0092 phosphatidylcholine + 0.0034 phosphatidylethanolamine + 0.0002 phosphatidylserine + 0.0004 sphingomyelin betaine + 0.34 cholesterol ester + 0.44 triacylglycerol-ld-pool + 0.0006 lysophosphatidylcholine + 0.005 r total 2 position + 0.0008 1-alkenyl 2-acylglycerol 3-phosphoethanolamine plasmalogen  (cytosol)
   Genes: Prkaca or Prkacb or Fabp4 or Ppp1ca or Ppp1cc or Ppp1cb